Escherichia coli str. K-12 substr. MG1655 merged with RP_model_1_1 (brsynth/rptools): seed:Trehalose Uptake and Utilization
Organism: Escherichia coli K-12
3 reactions and 3 genes.
The model file names no subsystems; reactions are grouped by the subsystem or pathway that their identifiers have in BiGG, VMH, KEGG or MetaCyc, so a group may be only a fragment of its pathway.

reaction | equation | compartment | EC | gene rule | PMID
R966224A8 | H2O + alpha,alpha-trehalose 6-phosphate => D-glucopyranose 6-phosphate + D-glucose | cytoplasm | 3.2.1.122, 3.2.1.93 | TREC_ECOLI | -
RA598F23E | alpha,alpha-trehalose + H2O => 2 D-glucose | cytoplasm | 3.2.1.28 | TREF_ECOLI | -
RB757EBB | alpha,alpha-trehalose + H2O => 2 D-glucose | periplasmic space | 3.2.1.28 | TREA_ECOLI | -

Genes: TREC_ECOLI, TREF_ECOLI, TREA_ECOLI